Porphyrin and chlorophyll metabolism in an organism or community that the file does not name
Subsystem of 13568_2018_635_MOESM2_ESM (zoey-rw/soil_microbe_GEMs), a genome-scale metabolic model of an organism or community that the file does not name. It holds 47 reactions and 30 genes.
The model file names no subsystems; reactions are grouped by the subsystem or pathway that their identifiers have in BiGG, VMH, KEGG or MetaCyc, so a group may be only a fragment of its pathway.

- 2 5-Aminolevulinate → 2 H2O + Porphobilinogen in the cytoplasm. 5-aminolevulinate hydro-lyase (adding 5-aminolevulinate and cyclizing; porphobilinogen-forming) (EC 4.2.1.24), encoded by Nmar_0509.
- H2O + 4 Porphobilinogen → 4 NH3 + Hydroxymethylbilane in the cytoplasm. porphobilinogen:(4-[2-carboxyethyl]-3-[carboxymethyl]pyrrol-2-yl)methyltransferase (hydrolysing) (EC 2.5.1.61), encoded by Nmar_0491.
- Hydroxymethylbilane ⇌ H2O + UroporphyrinogenIII in the cytoplasm. Hydroxymethylbilane hydro-lyase(cyclizing) (EC 4.2.1.75), encoded by Nmar_0493.
- A + UroporphyrinogenIII ⇌ AH2 + 6 H+ + Uroporphyrin III in the cytoplasm. precorrin-3A,NADH:oxygen oxidoreductase (20-hydroxylating), no gene assigned.
- ATP + Cbl → Triphosphate + Calomide in the cytoplasm. ATP:cob(I)alamin Co-beta-adenosyltransferase (EC 2.5.1.17), encoded by Nmar_0078.
- GMP + Calomide ⇌ Adenosylcobinamide-GDP + alpha-Ribazole in the cytoplasm. Adenosylcobalamin 5'-phosphate synthase (EC 2.7.8.26), encoded by Nmar_1582.
- 5-Aminolevulinate ⇌ L-Glutamate1-semialdehyde in the cytoplasm. (S)-4-Amino-5-oxopentanoate 4,5-aminomutase (EC 5.4.3.8), encoded by Nmar_1017 or Nmar_0148 or Nmar_0490.
- H+ + NADPH + L-Glutamyl-tRNA-Glu ⇌ NADP + L-Glutamate1-semialdehyde + tRNA-Glu in the cytoplasm. L-glutamate-semialdehyde: NADP + oxidoreductase(L-glutamyl-tRNA(Glu)-forming) (EC 1.2.1.70), encoded by Nmar_0510 or Nmar_0265.
- ATP + L-Glutamate + tRNA-Glu → AMP + PPi + L-Glutamyl-tRNA-Glu in the cytoplasm. L-glutamate:tRNA(Glu) ligase (AMP-forming) (EC 6.1.1.17, 6.1.1.24), encoded by Nmar_0311.
- 2 H+ + Siroheme ⇌ Sirohydrochlorin + Fe2+ in the cytoplasm. S-Adenosyl-L-methionine:uroporphyrin-III C-methyltransferase (EC 4.99.1.4), encoded by Nmar_0511.
- Sirohydrochlorin + Co2+ → 2 H+ + Cobalt-precorrin 2 in the cytoplasm. S-adenosylmethioninamine:putrescine 3-aminopropyltransferase (EC 4.99.1.3), no gene assigned.
- Cobalt-precorrin 2 + S-Adenosyl-L-methionine → S-Adenosyl-homocysteine + Cobalt-factor III in the cytoplasm. S-adenosyl-L-methionine:cobalt-factor-II C20-methyltransferase (EC 2.1.1.151), encoded by Nmar_0058.
- S-Adenosyl-L-methionine + Cobalt-precorrin 5B ⇌ S-Adenosyl-homocysteine + Cobalt-precorrin 6 in the cytoplasm. S-adenosyl-L-methionine:cobalt-precorrin-5B (C1)-methyltransferase (EC 2.1.1.195), encoded by Nmar_0083.
- S-Adenosyl-L-methionine + Cobalt-precorrin 6B ⇌ S-Adenosyl-homocysteine + Cobalt-precorrin 7 in the cytoplasm. S-adenosyl-L-methionine:cobalt-precorrin-6B C15-methyltransferase (C12-decarboxylating) (EC 2.1.1.132), encoded by Nmar_0057.
- S-Adenosyl-L-methionine + Cobalt-precorrin 7 → CO2 + S-Adenosyl-homocysteine + Cobalt-precorrin 8 in the cytoplasm. S-adenosyl-L-methionine:cobalt-precorrin-7 C5-methyltransferase (EC 2.1.1.196), encoded by Nmar_0005.
- Cobalt-precorrin 8 ⇌ Cobyrinate in the cytoplasm. precorrin-8 11,12-methylmutase (EC 5.4.1.2), encoded by Nmar_0080.
- 2 H2O + 2 ATP + 2 L-Glutamine + Cobyrinate → 2 Phosphate + 2 ADP + 2 L-Glutamate + Cob(II)yrinate diamide in the cytoplasm. cobyrinate:L-glutamine amido-ligase (ADP-forming) (EC 6.3.5.11), encoded by Nmar_0079.
- 2 Cob(II)yrinate diamide + FMNH2 ⇌ 2 H+ + 2 Cob(I)yrinate diamide + FMN in the cytoplasm. cob(II)yrinic acid-a,c-diamide:FMN oxidoreductase (EC 1.16.8.1), no gene assigned.
- ATP + Cob(I)yrinate diamide → Triphosphate + Adenosyl cobyrinate diamide in the cytoplasm. ATP:cob(I)yrinic acid-a,c-diamide Cobeta-adenosyltransferase (EC 2.5.1.17), encoded by Nmar_0078.
- 4 H2O + 4 ATP + 4 L-Glutamine + Adenosyl cobyrinate diamide → 4 Phosphate + 4 ADP + 4 L-Glutamate + Adenosylcobyric acid in the cytoplasm. adenosylcobyric acid synthase (glutamine-hydrolysing) (EC 6.3.5.10), encoded by Nmar_1584.
- ATP + Adenosylcobyric acid + (R)-1-Aminopropan-2-yl phosphate → Phosphate + ADP + Adenosyl cobinamide phosphate in the cytoplasm. adenosylcobyric acid:(R)-1-aminopropan-2-yl phosphate ligase (EC 6.3.1.10), encoded by Nmar_1583.
- H+ + GTP + Adenosyl cobinamide phosphate → PPi + Adenosylcobinamide-GDP in the cytoplasm. GTP:adenosylcobinamide-phosphate guanylyltransferase (EC 2.7.7.62), no gene assigned.
- ATP + Adenosylcobyric acid + 1-Aminopropan-2-ol → Phosphate + ADP + Adenosyl cobinamide in the cytoplasm. adenosylcobyric acid:(R)-1-aminopropan-2-ol ligase (ADP-forming) (EC 6.3.1.10), encoded by Nmar_1583.
- H+ + NADH + Cobalt-precorrin 6 → NAD + Cobalt-precorrin 6B in the cytoplasm. precorrin-6A reductase (EC 1.3.1.54), encoded by Nmar_0057.
- Cobalt-factor III → Cobalt-precorrin 3 in the cytoplasm. cobalt-precorrin 3 dehydrogenase, encoded by Nmar_1752.
- S-Adenosyl-L-methionine + Cobalt-precorrin 3 → S-Adenosyl-homocysteine + Cobalt-precorrin 4 in the cytoplasm. precorrin-3B C17-methyltransferase (EC 2.1.1.131), encoded by Nmar_1752.
- S-Adenosyl-L-methionine + Cobalt-precorrin 4 → S-Adenosyl-homocysteine + Cobalt-precorrin 5 in the cytoplasm. cobalt-precorrin-4 methyltransferase (EC 2.1.1.133), encoded by Nmar_0059.
- H2O + Cobalt-precorrin 5 → Acetaldehyde + Cobalt-precorrin 5B in the cytoplasm. cobalt-precorrin 5A acylhydrolase (EC 3.7.1.12), encoded by Nmar_0082.
- O2 + 4 H+ + 4 Fe2+ → 2 H2O + 4 fe3 in the cytoplasm. Fe(II):oxygenoxidoreductase;Fe2 + :oxygen oxidoreductase (EC 1.16.3.1), encoded by Nmar_0573.
- Fe2+ + Protoporphyrin → 2 ADP + Heme in the cytoplasm. protoheme ferro-lyase (protoporphyrin-forming) (EC 4.99.1.1), no gene assigned.
- Heme ⇌ hemeO in the cytoplasm. protoheme IX farnesyltransferase (EC 2.5.1.-), encoded by Nmar_1225 or Nmar_1588.
- hemeO ⇌ hemeA in the cytoplasm. rxn05121, encoded by Nmar_0186.
- NAD + Precorrin 2 → H+ + NADH + Sirohydrochlorin in the cytoplasm. S-Adenosyl-L-methionine:uroporphyrin-III C-methyltransferase (EC 1.3.1.76), encoded by Nmar_0492 or Nmar_0511.
- S-Adenosyl-L-methionine + Precorrin 2 → H+ + Precorrin 3A + S-Adenosyl-homocysteine in the cytoplasm. S-adenosyl-L-methionine:precorrin-4 C20-methyltransferase (EC 2.1.1.130), encoded by Nmar_0058.
- O2 + H+ + NADH + Precorrin 3A → NAD + H2O + Precorrin 3B in the cytoplasm. 2,3-bis-(O-phytany)l-sn-glycerol 1-phosphate:NAD + oxidoreductase (EC 1.14.13.83), no gene assigned.
- Precorrin 3B + S-Adenosyl-L-methionine → S-Adenosyl-homocysteine + Precorrin 4 in the cytoplasm. S-adenosyl-L-methionine:precorrin-3B C17-methyltransferase (EC 2.1.1.131), encoded by Nmar_1752.
- S-Adenosyl-L-methionine + Precorrin 4 → S-Adenosyl-homocysteine + Precorrin 5 in the cytoplasm. S-adenosyl-L-methionine:precorrin-4 C11 methyltransferase (EC 2.1.1.133), encoded by Nmar_0059.
- 2 S-Adenosyl-L-methionine + Precorrin 6B → CO2 + 2 S-Adenosyl-homocysteine + Precorrin 8 in the cytoplasm. S-Adenosyl-L-methionine:1-precorrin-6Y C5,15-methyltransferase (C-12-decarboxylating) (EC 2.1.1.132), encoded by Nmar_0005 or Nmar_0057.
- Precorrin 8 ⇌ Hydrogenobyrinate in the cytoplasm. precorrin 8X 11,12-methylmutase (EC 5.4.1.2), encoded by Nmar_0080.
- 2 H2O + 2 ATP + 2 L-Glutamine + Hydrogenobyrinate → 2 Phosphate + 2 ADP + 2 L-Glutamate + Hydrogenobyrinate diamide in the cytoplasm. cobyrinic acid a,c-diamide synthase (EC 6.3.5.9), encoded by Nmar_0079.
- H2O + ATP + Co2+ + Hydrogenobyrinate diamide → Phosphate + ADP + 2 H+ + Cob(II)yrinate diamide in the cytoplasm. hydrogenobyrinic-acid-a,c-diamide:cobalt cobalt-ligase (ADP-forming) (EC 6.6.1.2), no gene assigned.
- ATP + Cobinamide → Triphosphate + Adenosyl cobinamide in the cytoplasm. ATP:cobinamide Cobeta-adenosyltransferase (EC 2.5.1.17), encoded by Nmar_0078.
- ATP + L-Threonine → ADP + L-Threonine phosphate in the cytoplasm. ATP:L-threonine O-phosphotransferase (EC 2.7.1.177), no gene assigned.
- H+ + L-Threonine phosphate → CO2 + (R)-1-Aminopropan-2-yl phosphate in the cytoplasm. L-threonine-O-3-phosphate carboxy-lyase (EC 4.1.1.81), encoded by Nmar_1585.
- Nicotinate ribonucleotide + Dimethylbenzimidazole → H+ + alpha-Ribazole 5'-phosphate + Niacin in the cytoplasm. Nicotinate-nucleotide:dimethylbenzimidazole phospho-D-ribosyltransferase (EC 2.4.2.21), no gene assigned.
- H2O + alpha-Ribazole 5'-phosphate → Phosphate + H+ + alpha-Ribazole in the cytoplasm. adenosylcobalamin/alpha-ribazole phosphatase; (EC 3.1.3.73), encoded by Nmar_0181.
- NADP + Precorrin 6B ⇌ H+ + NADPH + Precorrin 6A in the cytoplasm. precorrin-6Y:NADP + oxidoreductase (EC 1.3.1.54), no gene assigned.

Genes: Nmar_0509, Nmar_0573, Nmar_0491, Nmar_0078, Nmar_1017, Nmar_0148, Nmar_0490, Nmar_0511, Nmar_0493, Nmar_0492, Nmar_0058, Nmar_0510, Nmar_0265, Nmar_0005, Nmar_0057, Nmar_0080, Nmar_1752, Nmar_0059, Nmar_1582, Nmar_0079, Nmar_1584, Nmar_0311, Nmar_1583, Nmar_1225, Nmar_1588, Nmar_0186, Nmar_0082, Nmar_0083, Nmar_0181, Nmar_1585